One subsystem of Mergem of draft translated to metanetx (mergem v1.1.0) (natJimenez/eukaryo_methods), a genome-scale metabolic model of an organism or community that the file does not name: 3 reactions and 4 genes.
The model file names no subsystems; reactions are grouped by the subsystem or pathway that their identifiers have in BiGG, VMH, KEGG or MetaCyc, so a group may be only a fragment of its pathway.

1. 4-hydroxybenzoate decaprenyltransferase
   all-trans-decaprenyl diphosphate + 4-hydroxybenzoate → 3-decaprenyl-4-hydroxybenzoate + diphosphate  (cytosol)
   Genes: gp_EGV__NINE____EIGHT____NINE____ONE____THREE______FOUR____SIX______ONE__

2. 6-decaprenyl-2-methoxy-1,4-benzoquinol methylase
   S-adenosyl-L-methionine + all trans-decaprenyl-2-methoxy-6-1,4-benzoquinol → H+ + 6-methoxy-3-methyl-2-all-trans-decaprenyl-1,4-benzoquinol + S-adenosyl-L-homocysteine  (cytosol)
   Genes: gp_EGW__ONE____ZERO____FIVE____EIGHT____NINE______FOUR____SIX______ONE__

3. 3-demethylubiquinol-10 3-O-methyltransferase
   S-adenosyl-L-methionine + 3-demethylubiquinol-10 → H+ + ubiquinol-10 + S-adenosyl-L-homocysteine  (cytosol)
   Genes: gp_EGV__NINE____TWO____THREE____FOUR____NINE______FOUR____SIX______ONE__ or gp_EGV__NINE____EIGHT____SEVEN____NINE____ONE______FOUR____SIX______ONE__

Genes: gp_EGV__NINE____EIGHT____NINE____ONE____THREE______FOUR____SIX______ONE__, gp_EGW__ONE____ZERO____FIVE____EIGHT____NINE______FOUR____SIX______ONE__, gp_EGV__NINE____TWO____THREE____FOUR____NINE______FOUR____SIX______ONE__, gp_EGV__NINE____EIGHT____SEVEN____NINE____ONE______FOUR____SIX______ONE__

Subsystem: ubiquinol-10 biosynthesis (prokaryotic)